One subsystem of AGORA2 Escherichia coli KTE126, a genome-scale metabolic model of Escherichia coli KTE126, version 2.01: 15 reactions and 26 genes.

- D-Erythrose 4-phosphate + H2O + NAD+ <=> 4-Phospho-D-erythronate + 2 H+ + NADH in the cytosol. Erythrose 4-phosphate dehydrogenase (EC 1.2.1.72), encoded by (A1YC_RS10580 or A1YC_RS09215) or (WP_000218480.1 or A1YC_RS18075).
- 4-Phospho-D-erythronate + NAD+ <=> H+ + NADH + 2-Oxo-3-hydroxy-4-phosphobutanoate in the cytosol. Erythronate 4-phosphate (4per) dehydrogenase (EC 1.1.1.290), encoded by 1182713.3.1140_4.peg or 1182713.3.2251_4.peg or 1182713.3.3640_3.peg.
- L-glutamate + 2-Oxo-3-hydroxy-4-phosphobutanoate <=> 2-Oxoglutarate + O-Phospho-4-hydroxy-L-threonine in the cytosol. O-Phospho-4-hydroxy-L-threonine:2-oxoglutarate aminotransferase (EC 2.6.1.52), encoded by 1182713.3.2080.peg.
- H2O + O-Phospho-4-hydroxy-L-threonine => 4-Hydroxy-L-threonine + phosphate in the cytosol. 4-Hydroxy-L-threonine synthase (EC 4.2.3.1), encoded by A1YC_RS21230 or WP_000781042.1.
- NAD+ + O-Phospho-4-hydroxy-L-threonine <=> 2-Amino-3-oxo-4-phosphonooxybutyrate + H+ + NADH in the cytosol. NAD-dependent threonine 4-phosphate dehydrogenase (EC 1.1.1.262), encoded by 1182713.3.1815_6.peg or 1182713.3.477_6.peg.
- 2-Amino-3-oxo-4-phosphonooxybutyrate + H+ => 3-Amino-2-oxopropyl phosphate + CO2 in the cytosol. 4-hydroxythreonine-4-phosphate dehydrogenase (EC 1.1.1.262), encoded by A1YC_RS20995 or WP_000241229.1 or A1YC_RS14455.
- 3-Amino-2-oxopropyl phosphate + 1-deoxy-D-xylulose 5-phosphate => 2 H2O + H+ + Pyridoxine 5-phosphate + phosphate in the cytosol. pyridoxine 5-phosphate synthase (EC 2.6.99.2), encoded by 1182713.3.3849.peg.
- O2 + Pyridoxine 5-phosphate => Hydrogen peroxide + Pyridoxal 5-phosphate in the cytosol. Pyridoxine 5-Phosphate Oxidase (EC 1.4.3.5), encoded by 1182713.3.2814.peg.
- H2O + Pyridoxal 5-phosphate => phosphate + Pyridoxal in the cytosol. Pyridoxal 5-Phosphate Phosphatase (EC 3.1.3.74), encoded by 1182713.3.1887_16.peg.
- ATP + Pyridoxal => ADP + H+ + Pyridoxal 5-phosphate in the cytosol. Pyridoxal Kinase (EC 2.7.1.35), encoded by 1182713.3.2812_11.peg or 1182713.3.3722_11.peg.
- NAD+ + Pyridoxine 5-phosphate => H+ + NADH + Pyridoxal 5-phosphate in the cytosol. pyridoxine 5-phosphate oxidase (anaerboic (EC 1.4.3.5), no gene assigned.
- NAD+ + O-Phospho-4-hydroxy-L-threonine <=> 3-Amino-2-oxopropyl phosphate + CO2 + NADH in the cytosol. 4-(phosphonooxy)threonine:NAD oxidoreductase, encoded by A1YC_RS20995 or WP_000241229.1 or A1YC_RS14455.
- ATP + Pyridoxamine => ADP + H+ + Pyridoxamine 5-phosphate in the cytosol. Pyridoxamine Kinase (EC 2.7.1.35), encoded by (A1YC_RS05615 or WP_001296097.1 or A1YC_RS09865) or (WP_000241660.1 or A1YC_RS21235).
- H2O + O2 + Pyridoxamine 5-phosphate => Hydrogen peroxide + Ammonium + Pyridoxal 5-phosphate in the cytosol. Pyridoxamine 5-Phosphate Oxidase (EC 1.4.3.5), encoded by A1YC_RS09855.
- ATP + Pyridoxine => ADP + H+ + Pyridoxine 5-phosphate in the cytosol. Pyridoxine Kinase (EC 2.7.1.35), encoded by (A1YC_RS05615 or WP_001296097.1 or A1YC_RS09865) or (A1YC_RS21235 or WP_000241660.1).

Subsystem: Vitamin B6 metabolism